Cardiolipin Biosynthesis CL(18:0/22:6(4Z,7Z,10Z,13Z,16Z,19Z)/18:0/22:5(4Z,7Z,10Z,13Z,16Z)) (SMP0651554)

Organism: Rattus norvegicus
Category: Metabolite Pathway / Metabolic

Description:
Cardiolipin (CL) is an important component of the inner mitochondrial membrane where it constitutes about 20% of the total lipid composition. It is essential for the optimal function of numerous enzymes that are involved in mitochondrial energy metabolism (Wikipedia). Cardiolipin biosynthesis occurs mainly in the mitochondria, but there also exists an alternative synthesis route for CDP-diacylglycerol that takes place in the endoplasmic reticulum. This second route may supplement this pathway. All membrane-localized enzymes are coloured dark green in the image. First, dihydroxyacetone phosphate (or glycerone phosphate) from glycolysis is used by the cytosolic enzyme glycerol-3-phosphate dehydrogenase [NAD(+)] to synthesize sn-glycerol 3-phosphate. Second, the mitochondrial outer membrane enzyme glycerol-3-phosphate acyltransferase esterifies an acyl-group to the sn-1 position of sn-glycerol 3-phosphate to form 1-acyl-sn-glycerol 3-phosphate (lysophosphatidic acid or LPA). Third, the enzyme 1-acyl-sn-glycerol-3-phosphate acyltransferase converts LPA into phosphatidic acid (PA or 1,2-diacyl-sn-glycerol 3-phosphate) by esterifying an acyl-group to the sn-2 position of the glycerol backbone. PA is then transferred to the inner mitochondrial membrane to continue cardiolipin synthesis. Fourth, magnesium-dependent phosphatidate cytidylyltransferase catalyzes the conversion of PA into CDP-diacylglycerol. Fifth, CDP-diacylglycerol--glycerol-3-phosphate 3-phosphatidyltransferase synthesizes phosphatidylglycerophosphate (PGP). Sixth, phosphatidylglycerophosphatase and protein-tyrosine phosphatase dephosphorylates PGP to form phosphatidylglycerol (PG). Last, cardiolipin synthase catalyzes the synthesis of cardiolipin by transferring a phosphatidyl group from a second CDP-diacylglycerol to PG. It requires a divalent metal cation cofactor.

References:
PMID 15057822, PMID 22673903, PMID 15489334, PMID 15632090